HMBS (BioSystemsUM/BioISO): Glycerophospholipid Metabolism (part 2 of 2)
Organism: Escherichia coli str. K-12 substr. MG1655
246 reactions and 24 genes.

- 2-Acyl-sn-glycero-3-phosphoglycerol (n-C18:1) + ATP + octadecenoate (n-C18:1) → AMP + Phosphatidylglycerol (dioctadec-11-enoyl, n-C18:1) + Diphosphate in the cytoplasm. 2-acyl-glycerophospho-glycerol acyltransferase (n-C18:1) (EC 2.3.1.40), encoded by aas.
- Acetol + H+ + NADH → (R)-Propane-1,2-diol + NAD+ in the cytoplasm. aldose reductase (acetol), encoded by gldA.
- sn-Glycero-3-phosphocholine + H2O → Choline + Glycerol 3-phosphate + H+ in the cytoplasm. Glycerophosphodiester phosphodiesterase (Glycerophosphocholine) (EC 3.1.4.46), encoded by ugpQ.
- sn-Glycero-3-phosphocholine + H2O → Choline + Glycerol 3-phosphate + H+ in the periplasm. Glycerophosphodiester phosphodiesterase (Glycerophosphocholine) (EC 3.1.4.46), encoded by glpQ.
- Glycerophosphoserine + H2O → Glycerol 3-phosphate + H+ + L-Serine in the cytoplasm. Glycerophosphodiester phosphodiesterase (Glycerophosphoserine) (EC 3.1.4.46), encoded by ugpQ.
- Glycerophosphoserine + H2O → Glycerol 3-phosphate + H+ + L-Serine in the periplasm. Glycerophosphodiester phosphodiesterase (Glycerophosphoserine) (EC 3.1.4.46), encoded by glpQ.
- sn-Glycero-3-phospho-1-inositol + H2O → Glycerol 3-phosphate + H+ + myo-Inositol in the cytoplasm. Glycerophosphodiester phosphodiesterase (Glycerophosphoinositol) (EC 3.1.4.46), encoded by ugpQ.
- sn-Glycero-3-phospho-1-inositol + H2O → Glycerol 3-phosphate + H+ + myo-Inositol in the periplasm. Glycerophosphodiester phosphodiesterase (Glycerophosphoinositol) (EC 3.1.4.46), encoded by glpQ.
- 2-dodecanoyl-sn-glycerol 3-phosphate + H2O → Dodecanoate (n-C12:0) + Glycerol 3-phosphate + 2 H+ in the cytoplasm. Lysophospholipase L2 (2-acylglycerophosphotidate, n-C12:0) (EC 3.1.1.5), encoded by pldB.
- 2-tetradecanoyl-sn-glycerol 3-phosphate + H2O → Glycerol 3-phosphate + 2 H+ + tetradecanoate (n-C14:0) in the cytoplasm. Lysophospholipase L2 (2-acylglycerophosphotidate, n-C14:0) (EC 3.1.1.5), encoded by pldB.
- 2-tetradec-7-enoyl-sn-glycerol 3-phosphate + H2O → Glycerol 3-phosphate + 2 H+ + tetradecenoate (n-C14:1) in the cytoplasm. Lysophospholipase L2 (2-acylglycerophosphotidate, n-C14:1) (EC 3.1.1.5), encoded by pldB.
- 2-hexadecanoyl-sn-glycerol 3-phosphate + H2O → Glycerol 3-phosphate + 2 H+ + Hexadecanoate (n-C16:0) in the cytoplasm. Lysophospholipase L2 (2-acylglycerophosphotidate, n-C16:0) (EC 3.1.1.5), encoded by pldB.
- 2-hexadec-9-enoyl-sn-glycerol 3-phosphate + H2O → Glycerol 3-phosphate + 2 H+ + Hexadecenoate (n-C16:1) in the cytoplasm. Lysophospholipase L2 (2-acylglycerophosphotidate, n-C16:1) (EC 3.1.1.5), encoded by pldB.
- 2-octadecanoyl-sn-glycerol 3-phosphate + H2O → Glycerol 3-phosphate + 2 H+ + octadecanoate (n-C18:0) in the cytoplasm. Lysophospholipase L2 (2-acylglycerophosphotidate, n-C18:0) (EC 3.1.1.5), encoded by pldB.
- 2-octadec-11-enoyl-sn-glycerol 3-phosphate + H2O → Glycerol 3-phosphate + 2 H+ + octadecenoate (n-C18:1) in the cytoplasm. Lysophospholipase L2 (2-acylglycerophosphotidate, n-C18:1) (EC 3.1.1.5), encoded by pldB.
- 2-Acyl-sn-glycero-3-phosphoethanolamine (n-C12:0) + H2O → Dodecanoate (n-C12:0) + sn-Glycero-3-phosphoethanolamine + H+ in the cytoplasm. Lysophospholipase L2 (2-acylglycerophosphoethanolamine, n-C12:0) (EC 3.1.1.5), encoded by pldB.
- 2-Acyl-sn-glycero-3-phosphoethanolamine (n-C14:0) + H2O → sn-Glycero-3-phosphoethanolamine + H+ + tetradecanoate (n-C14:0) in the cytoplasm. Lysophospholipase L2 (2-acylglycerophosphoethanolamine, n-C14:0) (EC 3.1.1.5), encoded by pldB.
- 2-Acyl-sn-glycero-3-phosphoethanolamine (n-C14:1) + H2O → sn-Glycero-3-phosphoethanolamine + H+ + tetradecenoate (n-C14:1) in the cytoplasm. Lysophospholipase L2 (2-acylglycerophosphoethanolamine, n-C14:1) (EC 3.1.1.5), encoded by pldB.
- 2-Acyl-sn-glycero-3-phosphoethanolamine (n-C16:0) + H2O → sn-Glycero-3-phosphoethanolamine + H+ + Hexadecanoate (n-C16:0) in the cytoplasm. Lysophospholipase L2 (2-acylglycerophosphoethanolamine, n-C16:0) (EC 3.1.1.5), encoded by pldB.
- 2-Acyl-sn-glycero-3-phosphoethanolamine (n-C16:1) + H2O → sn-Glycero-3-phosphoethanolamine + H+ + Hexadecenoate (n-C16:1) in the cytoplasm. Lysophospholipase L2 (2-acylglycerophosphoethanolamine, n-C16:1) (EC 3.1.1.5), encoded by pldB.
- 2-Acyl-sn-glycero-3-phosphoethanolamine (n-C18:0) + H2O → sn-Glycero-3-phosphoethanolamine + H+ + octadecanoate (n-C18:0) in the cytoplasm. Lysophospholipase L2 (2-acylglycerophosphoethanolamine, n-C18:0) (EC 3.1.1.5), encoded by pldB.
- 2-Acyl-sn-glycero-3-phosphoethanolamine (n-C18:1) + H2O → sn-Glycero-3-phosphoethanolamine + H+ + octadecenoate (n-C18:1) in the cytoplasm. Lysophospholipase L2 (2-acylglycerophosphoethanolamine, n-C18:1) (EC 3.1.1.5), encoded by pldB.
- 2-Acyl-sn-glycero-3-phosphoglycerol (n-C12:0) + H2O → Dodecanoate (n-C12:0) + Glycerophosphoglycerol + H+ in the cytoplasm. Lysophospholipase L2 (2-acylglycerophosphoglycerol, n-C12:0) (EC 3.1.1.5), encoded by pldB.
- 2-Acyl-sn-glycero-3-phosphoglycerol (n-C14:0) + H2O → Glycerophosphoglycerol + H+ + tetradecanoate (n-C14:0) in the cytoplasm. Lysophospholipase L2 (2-acylglycerophosphoglycerol, n-C14:0) (EC 3.1.1.5), encoded by pldB.
- 2-Acyl-sn-glycero-3-phosphoglycerol (n-C14:1) + H2O → Glycerophosphoglycerol + H+ + tetradecenoate (n-C14:1) in the cytoplasm. Lysophospholipase L2 (2-acylglycerophosphoglycerol, n-C14:1) (EC 3.1.1.5), encoded by pldB.
- 2-Acyl-sn-glycero-3-phosphoglycerol (n-C16:0) + H2O → Glycerophosphoglycerol + H+ + Hexadecanoate (n-C16:0) in the cytoplasm. Lysophospholipase L2 (2-acylglycerophosphoglycerol, n-C16:0) (EC 3.1.1.5), encoded by pldB.
- 2-Acyl-sn-glycero-3-phosphoglycerol (n-C16:1) + H2O → Glycerophosphoglycerol + H+ + Hexadecenoate (n-C16:1) in the cytoplasm. Lysophospholipase L2 (2-acylglycerophosphoglycerol, n-C16:1) (EC 3.1.1.5), encoded by pldB.
- 2-Acyl-sn-glycero-3-phosphoglycerol (n-C18:0) + H2O → Glycerophosphoglycerol + H+ + octadecanoate (n-C18:0) in the cytoplasm. Lysophospholipase L2 (2-acylglycerophosphoglycerol, n-C18:0) (EC 3.1.1.5), encoded by pldB.
- 2-Acyl-sn-glycero-3-phosphoglycerol (n-C18:1) + H2O → Glycerophosphoglycerol + H+ + octadecenoate (n-C18:1) in the cytoplasm. Lysophospholipase L2 (2-acylglycerophosphoglycerol, n-C18:1) (EC 3.1.1.5), encoded by pldB.
- H2O + Phosphatidylglycerophosphate (didodecanoyl, n-C12:0) → Phosphatidylglycerol (didodecanoyl, n-C12:0) + Phosphate in the periplasm. phosphatidylglycerol phosphate phosphatase (periplasm, n-C14:0) (EC 3.1.3.27), encoded by pgpA or pgpB.
- 2 Phosphatidylglycerol (didodecanoyl, n-C12:0) ⇌ cardiolipin (tetradodecanoyl, n-C12:0) + Glycerol in the periplasm. cardiolipin synthase (periplasmic, n-C12:0), encoded by clsB or clsA.
- cardiolipin (tetradodecanoyl, n-C12:0) + H2O → H+ + 1,2-didodecanoyl-sn-glycerol 3-phosphate + Phosphatidylglycerol (didodecanoyl, n-C12:0) in the periplasm. cardiolipin hydrolase (periplasm, n-C12:0), no gene assigned.
- H2O + 1,2-didodecanoyl-sn-glycerol 3-phosphate → 1,2-Diacyl-sn-glycerol (didodecanoyl, n-C12:0) + Phosphate in the periplasm. Phosphatidate phosphatase (periplasmic, n-C12:0) (EC 3.1.3.4), encoded by pgpB.
- H2O + 1,2-didodecanoyl-sn-glycerol 3-phosphate → 2-dodecanoyl-sn-glycerol 3-phosphate + Dodecanoate (n-C12:0) in the periplasm. Phospholipase A1 (phosphatidate, n-C12:0) (periplasm) (EC 3.1.1.32), encoded by pldA.
- H2O + 1,2-didodecanoyl-sn-glycerol 3-phosphate → 1-dodecanoyl-sn-glycerol 3-phosphate + Dodecanoate (n-C12:0) + H+ in the periplasm. Phospholipase A2 (phosphatidate, n-C12:0) (periplasm) (EC 3.1.1.4), encoded by pldA.
- 1-dodecanoyl-sn-glycerol 3-phosphate + H2O → Dodecanoate (n-C12:0) + Glycerol 3-phosphate + H+ in the periplasm. Lysophospholipase L1 (2-acylglycerophosphotidate, n-C12:0) (periplasm) (EC 3.1.1.5), encoded by tesA.
- H2O + Phosphatidylglycerol (didodecanoyl, n-C12:0) → 2-Acyl-sn-glycero-3-phosphoglycerol (n-C12:0) + Dodecanoate (n-C12:0) + H+ in the periplasm. Phospholipase A1 (phosphatidylglycerol, n-C12:0) (periplasm) (EC 3.1.1.32), encoded by pldA.
- H2O + Phosphatidylglycerol (didodecanoyl, n-C12:0) → 1-Acyl-sn-glycero-3-phosphoglycerol (n-C12:0) + Dodecanoate (n-C12:0) + H+ in the periplasm. Phospholipase A2 (phosphatidylglycerol, n-C12:0) (periplasm) (EC 3.1.1.4), encoded by pldA.
- 1-Acyl-sn-glycero-3-phosphoglycerol (n-C12:0) + H2O → Dodecanoate (n-C12:0) + Glycerophosphoglycerol + H+ in the periplasm. Lysophospholipase L1 (2-acylglycerophosphoglycerol, n-C12:0) (periplasm) (EC 3.1.1.5), encoded by tesA.
- Glycerophosphoglycerol + H2O → Glycerol + Glycerol 3-phosphate + H+ in the periplasm. Glycerophosphodiester phosphodiesterase (Glycerophosphoglycerol) (EC 3.1.4.46), encoded by glpQ.
- 2 Phosphatidylglycerol (ditetradecanoyl, n-C14:0) ⇌ cardiolipin (tetratetradecanoyl, n-C14:0) + Glycerol in the periplasm. cardiolipin synthase (periplasmic, n-C14:0), encoded by clsA or clsB.
- cardiolipin (tetratetradecanoyl, n-C14:0) + H2O → H+ + 1,2-ditetradecanoyl-sn-glycerol 3-phosphate + Phosphatidylglycerol (ditetradecanoyl, n-C14:0) in the periplasm. cardiolipin hydrolase (periplasm, n-C14:0), no gene assigned.
- H2O + 1,2-ditetradecanoyl-sn-glycerol 3-phosphate → 1,2-Diacyl-sn-glycerol (ditetradecanoyl, n-C14:0) + Phosphate in the periplasm. Phosphatidate phosphatase (periplasmic, n-C14:0) (EC 3.1.3.4), encoded by pgpB.
- H2O + 1,2-ditetradecanoyl-sn-glycerol 3-phosphate → 2-tetradecanoyl-sn-glycerol 3-phosphate + tetradecanoate (n-C14:0) in the periplasm. Phospholipase A1 (phosphatidate, n-C14:0) (periplasm) (EC 3.1.1.32), encoded by pldA.
- H2O + 1,2-ditetradecanoyl-sn-glycerol 3-phosphate → 1-tetradecanoyl-sn-glycerol 3-phosphate + H+ + tetradecanoate (n-C14:0) in the periplasm. Phospholipase A2 (phosphatidate, n-C14:0) (periplasm) (EC 3.1.1.4), encoded by pldA.
- 1-tetradecanoyl-sn-glycerol 3-phosphate + H2O → Glycerol 3-phosphate + H+ + tetradecanoate (n-C14:0) in the periplasm. Lysophospholipase L1 (2-acylglycerophosphotidate, n-C14:0) (periplasm) (EC 3.1.1.5), encoded by tesA.
- H2O + Phosphatidylglycerol (ditetradecanoyl, n-C14:0) → 2-Acyl-sn-glycero-3-phosphoglycerol (n-C14:0) + H+ + tetradecanoate (n-C14:0) in the periplasm. Phospholipase A1 (phosphatidylglycerol, n-C14:0) (periplasm) (EC 3.1.1.32), encoded by pldA.
- H2O + Phosphatidylglycerol (ditetradecanoyl, n-C14:0) → 1-Acyl-sn-glycero-3-phosphoglycerol (n-C14:0) + H+ + tetradecanoate (n-C14:0) in the periplasm. Phospholipase A2 (phosphatidylglycerol, n-C14:0) (periplasm) (EC 3.1.1.4), encoded by pldA.
- 1-Acyl-sn-glycero-3-phosphoglycerol (n-C14:0) + H2O → Glycerophosphoglycerol + H+ + tetradecanoate (n-C14:0) in the periplasm. Lysophospholipase L1 (2-acylglycerophosphoglycerol, n-C14:0) (periplasm) (EC 3.1.1.5), encoded by tesA.
- 2 Phosphatidylglycerol (ditetradec-7-enoyl, n-C14:1) ⇌ cardiolipin (tetratetradec-7-enoyl, n-C14:1) + Glycerol in the periplasm. cardiolipin synthase (periplasmic, n-C14:1), encoded by clsB or clsA.
- cardiolipin (tetratetradec-7-enoyl, n-C14:1) + H2O → H+ + 1,2-ditetradec-7-enoyl-sn-glycerol 3-phosphate + Phosphatidylglycerol (ditetradec-7-enoyl, n-C14:1) in the periplasm. cardiolipin hydrolase (periplasm, n-C14:1), no gene assigned.
- H2O + 1,2-ditetradec-7-enoyl-sn-glycerol 3-phosphate → 1,2-Diacyl-sn-glycerol (ditetradec-7-enoyl, n-C14:1) + Phosphate in the periplasm. Phosphatidate phosphatase (periplasmic, n-C14:1) (EC 3.1.3.4), encoded by pgpB.
- H2O + 1,2-ditetradec-7-enoyl-sn-glycerol 3-phosphate → 2-tetradec-7-enoyl-sn-glycerol 3-phosphate + tetradecenoate (n-C14:1) in the periplasm. Phospholipase A1 (phosphatidate, n-C14:1) (periplasm) (EC 3.1.1.32), encoded by pldA.
- H2O + 1,2-ditetradec-7-enoyl-sn-glycerol 3-phosphate → 1-tetradec-7-enoyl-sn-glycerol 3-phosphate + H+ + tetradecenoate (n-C14:1) in the periplasm. Phospholipase A2 (phosphatidate, n-C14:1) (periplasm) (EC 3.1.1.4), encoded by pldA.
- 1-tetradec-7-enoyl-sn-glycerol 3-phosphate + H2O → Glycerol 3-phosphate + H+ + tetradecenoate (n-C14:1) in the periplasm. Lysophospholipase L1 (2-acylglycerophosphotidate, n-C14:1) (periplasm) (EC 3.1.1.5), encoded by tesA.
- H2O + Phosphatidylglycerol (ditetradec-7-enoyl, n-C14:1) → 2-Acyl-sn-glycero-3-phosphoglycerol (n-C14:1) + H+ + tetradecenoate (n-C14:1) in the periplasm. Phospholipase A1 (phosphatidylglycerol, n-C14:1) (periplasm) (EC 3.1.1.32), encoded by pldA.
- H2O + Phosphatidylglycerol (ditetradec-7-enoyl, n-C14:1) → 1-Acyl-sn-glycero-3-phosphoglycerol (n-C14:1) + H+ + tetradecenoate (n-C14:1) in the periplasm. Phospholipase A2 (phosphatidylglycerol, n-C14:1) (periplasm) (EC 3.1.1.4), encoded by pldA.
- 1-Acyl-sn-glycero-3-phosphoglycerol (n-C14:1) + H2O → Glycerophosphoglycerol + H+ + tetradecenoate (n-C14:1) in the periplasm. Lysophospholipase L1 (2-acylglycerophosphoglycerol, n-C14:1) (periplasm) (EC 3.1.1.5), encoded by tesA.
- 2 Phosphatidylglycerol (dihexadecanoyl, n-C16:0) ⇌ cardiolipin (tetrahexadecanoyl, n-C16:0) + Glycerol in the periplasm. cardiolipin synthase (periplasmic, n-C16:0), encoded by clsB or clsA.
- cardiolipin (tetrahexadecanoyl, n-C16:0) + H2O → H+ + 1,2-dihexadecanoyl-sn-glycerol 3-phosphate + Phosphatidylglycerol (dihexadecanoyl, n-C16:0) in the periplasm. cardiolipin hydrolase (periplasm, n-C16:0), no gene assigned.
- H2O + 1,2-dihexadecanoyl-sn-glycerol 3-phosphate → 1,2-Diacyl-sn-glycerol (dihexadecanoyl, n-C16:0) + Phosphate in the periplasm. Phosphatidate phosphatase (periplasmic, n-C16:0) (EC 3.1.3.4), encoded by pgpB.
- H2O + 1,2-dihexadecanoyl-sn-glycerol 3-phosphate → 2-hexadecanoyl-sn-glycerol 3-phosphate + Hexadecanoate (n-C16:0) in the periplasm. Phospholipase A1 (phosphatidate, n-C16:0) (periplasm) (EC 3.1.1.32), encoded by pldA.
- H2O + 1,2-dihexadecanoyl-sn-glycerol 3-phosphate → 1-hexadecanoyl-sn-glycerol 3-phosphate + H+ + Hexadecanoate (n-C16:0) in the periplasm. Phospholipase A2 (phosphatidate, n-C16:0) (periplasm) (EC 3.1.1.4), encoded by pldA.
- 1-hexadecanoyl-sn-glycerol 3-phosphate + H2O → Glycerol 3-phosphate + H+ + Hexadecanoate (n-C16:0) in the periplasm. Lysophospholipase L1 (2-acylglycerophosphotidate, n-C16:0) (periplasm) (EC 3.1.1.5), encoded by tesA.
- H2O + Phosphatidylglycerol (dihexadecanoyl, n-C16:0) → 2-Acyl-sn-glycero-3-phosphoglycerol (n-C16:0) + H+ + Hexadecanoate (n-C16:0) in the periplasm. Phospholipase A1 (phosphatidylglycerol, n-C16:0) (periplasm) (EC 3.1.1.32), encoded by pldA.
- H2O + Phosphatidylglycerol (dihexadecanoyl, n-C16:0) → 1-Acyl-sn-glycero-3-phosphoglycerol (n-C16:0) + H+ + Hexadecanoate (n-C16:0) in the periplasm. Phospholipase A2 (phosphatidylglycerol, n-C16:0) (periplasm) (EC 3.1.1.4), encoded by pldA.
- 1-Acyl-sn-glycero-3-phosphoglycerol (n-C16:0) + H2O → Glycerophosphoglycerol + H+ + Hexadecanoate (n-C16:0) in the periplasm. Lysophospholipase L1 (2-acylglycerophosphoglycerol, n-C16:0) (periplasm) (EC 3.1.1.5), encoded by tesA.
- 2 Phosphatidylglycerol (dihexadec-9-enoyl, n-C16:1) ⇌ cardiolipin (tetrahexadec-9-enoyl, n-C16:1) + Glycerol in the periplasm. cardiolipin synthase (periplasmic, n-C16:1), encoded by clsA or clsB.
- cardiolipin (tetrahexadec-9-enoyl, n-C16:1) + H2O → H+ + 1,2-dihexadec-9-enoyl-sn-glycerol 3-phosphate + Phosphatidylglycerol (dihexadec-9-enoyl, n-C16:1) in the periplasm. cardiolipin hydrolase (periplasm, n-C16:1), no gene assigned.
- H2O + 1,2-dihexadec-9-enoyl-sn-glycerol 3-phosphate → 1,2-Diacyl-sn-glycerol (dihexadec-9-enoyl, n-C16:1) + Phosphate in the periplasm. Phosphatidate phosphatase (periplasmic, n-C16:1) (EC 3.1.3.4), encoded by pgpB.
- H2O + 1,2-dihexadec-9-enoyl-sn-glycerol 3-phosphate → 2-hexadec-9-enoyl-sn-glycerol 3-phosphate + Hexadecenoate (n-C16:1) in the periplasm. Phospholipase A1 (phosphatidate, n-C16:1) (periplasm) (EC 3.1.1.32), encoded by pldA.
- H2O + 1,2-dihexadec-9-enoyl-sn-glycerol 3-phosphate → 1-hexadec-9-enoyl-sn-glycerol 3-phosphate + H+ + Hexadecenoate (n-C16:1) in the periplasm. Phospholipase A2 (phosphatidate, n-C16:1) (periplasm) (EC 3.1.1.4), encoded by pldA.
- 1-hexadec-9-enoyl-sn-glycerol 3-phosphate + H2O → Glycerol 3-phosphate + H+ + Hexadecenoate (n-C16:1) in the periplasm. Lysophospholipase L1 (2-acylglycerophosphotidate, n-C16:1) (periplasm) (EC 3.1.1.5), encoded by tesA.
- H2O + Phosphatidylglycerol (dihexadec-9-enoyl, n-C16:1) → 2-Acyl-sn-glycero-3-phosphoglycerol (n-C16:1) + H+ + Hexadecenoate (n-C16:1) in the periplasm. Phospholipase A1 (phosphatidylglycerol, n-C16:1) (periplasm) (EC 3.1.1.32), encoded by pldA.
- H2O + Phosphatidylglycerol (dihexadec-9-enoyl, n-C16:1) → 1-Acyl-sn-glycero-3-phosphoglycerol (n-C16:1) + H+ + Hexadecenoate (n-C16:1) in the periplasm. Phospholipase A2 (phosphatidylglycerol, n-C16:1) (periplasm) (EC 3.1.1.4), encoded by pldA.
- 1-Acyl-sn-glycero-3-phosphoglycerol (n-C16:1) + H2O → Glycerophosphoglycerol + H+ + Hexadecenoate (n-C16:1) in the periplasm. Lysophospholipase L1 (2-acylglycerophosphoglycerol, n-C16:1) (periplasm) (EC 3.1.1.5), encoded by tesA.
- 2 Phosphatidylglycerol (dioctadecanoyl, n-C18:0) ⇌ cardiolipin (tetraoctadecanoyl, n-C18:0) + Glycerol in the periplasm. cardiolipin synthase (periplasmic, n-C18:0), encoded by clsB or clsA.
- cardiolipin (tetraoctadecanoyl, n-C18:0) + H2O → H+ + 1,2-dioctadecanoyl-sn-glycerol 3-phosphate + Phosphatidylglycerol (dioctadecanoyl, n-C18:0) in the periplasm. cardiolipin hydrolase (periplasm, n-C18:0), no gene assigned.
- H2O + 1,2-dioctadecanoyl-sn-glycerol 3-phosphate → 1,2-Diacyl-sn-glycerol (dioctadecanoyl, n-C18:0) + Phosphate in the periplasm. Phosphatidate phosphatase (periplasmic, n-C18:0) (EC 3.1.3.4), encoded by pgpB.
- H2O + 1,2-dioctadecanoyl-sn-glycerol 3-phosphate → 2-octadecanoyl-sn-glycerol 3-phosphate + octadecanoate (n-C18:0) in the periplasm. Phospholipase A1 (phosphatidate, n-C18:0) (periplasm) (EC 3.1.1.32), encoded by pldA.
- H2O + 1,2-dioctadecanoyl-sn-glycerol 3-phosphate → 1-octadecanoyl-sn-glycerol 3-phosphate + H+ + octadecanoate (n-C18:0) in the periplasm. Phospholipase A2 (phosphatidate, n-C18:0) (periplasm) (EC 3.1.1.4), encoded by pldA.
- 1-octadecanoyl-sn-glycerol 3-phosphate + H2O → Glycerol 3-phosphate + H+ + octadecanoate (n-C18:0) in the periplasm. Lysophospholipase L1 (2-acylglycerophosphotidate, n-C18:0) (periplasm) (EC 3.1.1.5), encoded by tesA.
- H2O + Phosphatidylglycerol (dioctadecanoyl, n-C18:0) → 2-Acyl-sn-glycero-3-phosphoglycerol (n-C18:0) + H+ + octadecanoate (n-C18:0) in the periplasm. Phospholipase A1 (phosphatidylglycerol, n-C18:0) (periplasm) (EC 3.1.1.32), encoded by pldA.
- H2O + Phosphatidylglycerol (dioctadecanoyl, n-C18:0) → 1-Acyl-sn-glycero-3-phosphoglycerol (n-C18:0) + H+ + octadecanoate (n-C18:0) in the periplasm. Phospholipase A2 (phosphatidylglycerol, n-C18:0) (periplasm) (EC 3.1.1.4), encoded by pldA.
- 1-Acyl-sn-glycero-3-phosphoglycerol (n-C18:0) + H2O → Glycerophosphoglycerol + H+ + octadecanoate (n-C18:0) in the periplasm. Lysophospholipase L1 (2-acylglycerophosphoglycerol, n-C18:0) (periplasm) (EC 3.1.1.5), encoded by tesA.
- 2 Phosphatidylglycerol (dioctadec-11-enoyl, n-C18:1) ⇌ cardiolipin (tetraoctadec-11-enoyl, n-C18:1) + Glycerol in the periplasm. cardiolipin synthase (periplasmic, n-C18:1), encoded by clsB or clsA.
- cardiolipin (tetraoctadec-11-enoyl, n-C18:1) + H2O → H+ + 1,2-dioctadec-11-enoyl-sn-glycerol 3-phosphate + Phosphatidylglycerol (dioctadec-11-enoyl, n-C18:1) in the periplasm. cardiolipin hydrolase (periplasm, n-C18:1), no gene assigned.
- H2O + 1,2-dioctadec-11-enoyl-sn-glycerol 3-phosphate → 1,2-Diacyl-sn-glycerol (dioctadec-11-enoyl, n-C18:1) + Phosphate in the periplasm. Phosphatidate phosphatase (periplasmic, n-C18:1) (EC 3.1.3.4), encoded by pgpB.
- H2O + 1,2-dioctadec-11-enoyl-sn-glycerol 3-phosphate → 2-octadec-11-enoyl-sn-glycerol 3-phosphate + octadecenoate (n-C18:1) in the periplasm. Phospholipase A1 (phosphatidate, n-C18:1) (periplasm) (EC 3.1.1.32), encoded by pldA.
- H2O + 1,2-dioctadec-11-enoyl-sn-glycerol 3-phosphate → 1-octadec-11-enoyl-sn-glycerol 3-phosphate + H+ + octadecenoate (n-C18:1) in the periplasm. Phospholipase A2 (phosphatidate, n-C18:1) (periplasm) (EC 3.1.1.4), encoded by pldA.
- 1-octadec-11-enoyl-sn-glycerol 3-phosphate + H2O → Glycerol 3-phosphate + H+ + octadecenoate (n-C18:1) in the periplasm. Lysophospholipase L1 (2-acylglycerophosphotidate, n-C18:1) (periplasm) (EC 3.1.1.5), encoded by tesA.
- H2O + Phosphatidylglycerol (dioctadec-11-enoyl, n-C18:1) → 2-Acyl-sn-glycero-3-phosphoglycerol (n-C18:1) + H+ + octadecenoate (n-C18:1) in the periplasm. Phospholipase A1 (phosphatidylglycerol, n-C18:1) (periplasm) (EC 3.1.1.32), encoded by pldA.
- H2O + Phosphatidylglycerol (dioctadec-11-enoyl, n-C18:1) → 1-Acyl-sn-glycero-3-phosphoglycerol (n-C18:1) + H+ + octadecenoate (n-C18:1) in the periplasm. Phospholipase A2 (phosphatidylglycerol, n-C18:1) (periplasm) (EC 3.1.1.4), encoded by pldA.
- 1-Acyl-sn-glycero-3-phosphoglycerol (n-C18:1) + H2O → Glycerophosphoglycerol + H+ + octadecenoate (n-C18:1) in the periplasm. Lysophospholipase L1 (2-acylglycerophosphoglycerol, n-C18:1) (periplasm) (EC 3.1.1.5), encoded by tesA.
- H2O + Phosphatidylglycerophosphate (ditetradecanoyl, n-C14:0) → Phosphatidylglycerol (ditetradecanoyl, n-C14:0) + Phosphate in the periplasm. phosphatidylglycerol phosphate phosphatase (periplasm, n-C14:0) (EC 3.1.3.27), encoded by pgpA or pgpB.
- H2O + Phosphatidylglycerophosphate (ditetradec-7-enoyl, n-C14:1) → Phosphatidylglycerol (ditetradec-7-enoyl, n-C14:1) + Phosphate in the periplasm. phosphatidylglycerol phosphate phosphatase (periplasm, n-C14:1) (EC 3.1.3.27), encoded by pgpA or pgpB.
- H2O + Phosphatidylglycerophosphate (dihexadecanoyl, n-C16:0) → Phosphatidylglycerol (dihexadecanoyl, n-C16:0) + Phosphate in the periplasm. phosphatidylglycerol phosphate phosphatase (periplasm, n-C16:0) (EC 3.1.3.27), encoded by pgpA or pgpB.
- H2O + Phosphatidylglycerophosphate (dihexadec-9-enoyl, n-C16:1) → Phosphatidylglycerol (dihexadec-9-enoyl, n-C16:1) + Phosphate in the periplasm. phosphatidylglycerol phosphate phosphatase (periplasm, n-C16:1) (EC 3.1.3.27), encoded by pgpA or pgpB.
- H2O + Phosphatidylglycerophosphate (dioctadecanoyl, n-C18:0) → Phosphatidylglycerol (dioctadecanoyl, n-C18:0) + Phosphate in the periplasm. phosphatidylglycerol phosphate phosphatase (periplasm, n-C18:0) (EC 3.1.3.27), encoded by pgpA or pgpB.
- H2O + Phosphatidylglycerophosphate (dioctadec-11-enoyl, n-C18:1) → Phosphatidylglycerol (dioctadec-11-enoyl, n-C18:1) + Phosphate in the periplasm. phosphatidylglycerol phosphate phosphatase (periplasm, n-C18:1) (EC 3.1.3.27), encoded by pgpA or pgpB.
- H2O + phosphatidylethanolamine (didodecanoyl, n-C12:0) → 2-Acyl-sn-glycero-3-phosphoethanolamine (n-C12:0) + Dodecanoate (n-C12:0) + H+ in the periplasm. Phospholipase A1 (phosphatidylethanolamine, n-C12:0) (periplasm) (EC 3.1.1.32), encoded by pldA.
- H2O + phosphatidylethanolamine (ditetradecanoyl, n-C14:0) → 2-Acyl-sn-glycero-3-phosphoethanolamine (n-C14:0) + H+ + tetradecanoate (n-C14:0) in the periplasm. Phospholipase A1 (phosphatidylethanolamine, n-C14:0) (periplasm) (EC 3.1.1.32), encoded by pldA.
- H2O + phosphatidylethanolamine (ditetradec-7-enoyl, n-C14:1) → 2-Acyl-sn-glycero-3-phosphoethanolamine (n-C14:1) + H+ + tetradecenoate (n-C14:1) in the periplasm. Phospholipase A1 (phosphatidylethanolamine, n-C14:1) (periplasm) (EC 3.1.1.32), encoded by pldA.
- H2O + phosphatidylethanolamine (dihexadecanoyl, n-C16:0) → 2-Acyl-sn-glycero-3-phosphoethanolamine (n-C16:0) + H+ + Hexadecanoate (n-C16:0) in the periplasm. Phospholipase A1 (phosphatidylethanolamine, n-C16:0) (periplasm) (EC 3.1.1.32), encoded by pldA.
- H2O + phosphatidylethanolamine (dihexadec-9enoyl, n-C16:1) → 2-Acyl-sn-glycero-3-phosphoethanolamine (n-C16:1) + H+ + Hexadecenoate (n-C16:1) in the periplasm. Phospholipase A1 (phosphatidylethanolamine, n-C16:1) (periplasm) (EC 3.1.1.32), encoded by pldA.
- H2O + phosphatidylethanolamine (dioctadecanoyl, n-C18:0) → 2-Acyl-sn-glycero-3-phosphoethanolamine (n-C18:0) + H+ + octadecanoate (n-C18:0) in the periplasm. Phospholipase A1 (phosphatidylethanolamine, n-C18:0) (periplasm) (EC 3.1.1.32), encoded by pldA.
- H2O + phosphatidylethanolamine (dioctadec-11-enoyl, n-C18:1) → 2-Acyl-sn-glycero-3-phosphoethanolamine (n-C18:1) + H+ + octadecenoate (n-C18:1) in the periplasm. Phospholipase A1 (phosphatidylethanolamine, n-C18:1) (periplasm) (EC 3.1.1.32), encoded by pldA.
- H2O + phosphatidylethanolamine (didodecanoyl, n-C12:0) → 1-Acyl-sn-glycero-3-phosphoethanolamine (n-C12:0) + Dodecanoate (n-C12:0) + H+ in the periplasm. Phospholipase A2 (phosphatidylethanolamine, n-C12:0) (periplasm) (EC 3.1.1.4), encoded by pldA.
- 1-Acyl-sn-glycero-3-phosphoethanolamine (n-C12:0) + H2O → Dodecanoate (n-C12:0) + sn-Glycero-3-phosphoethanolamine + H+ in the periplasm. Lysophospholipase L1 (2-acylglycerophosphoethanolamine, n-C12:0) (periplasm) (EC 3.1.1.5), encoded by tesA.
- sn-Glycero-3-phosphoethanolamine + H2O → Ethanolamine + Glycerol 3-phosphate + H+ in the periplasm. Glycerophosphodiester phosphodiesterase (Glycerophosphoethanolamine) (EC 3.1.4.46), encoded by glpQ.
- H2O + phosphatidylethanolamine (ditetradecanoyl, n-C14:0) → 1-Acyl-sn-glycero-3-phosphoethanolamine (n-C14:0) + H+ + tetradecanoate (n-C14:0) in the periplasm. Phospholipase A2 (phosphatidylethanolamine, n-C14:0) (periplasm) (EC 3.1.1.4), encoded by pldA.
- 1-Acyl-sn-glycero-3-phosphoethanolamine (n-C14:0) + H2O → sn-Glycero-3-phosphoethanolamine + H+ + tetradecanoate (n-C14:0) in the periplasm. Lysophospholipase L1 (2-acylglycerophosphoethanolamine, n-C14:0) (periplasm) (EC 3.1.1.5), encoded by tesA.
- H2O + phosphatidylethanolamine (ditetradec-7-enoyl, n-C14:1) → 1-Acyl-sn-glycero-3-phosphoethanolamine (n-C14:1) + H+ + tetradecenoate (n-C14:1) in the periplasm. Phospholipase A2 (phosphatidylethanolamine, n-C14:1) (periplasm) (EC 3.1.1.4), encoded by pldA.
- 1-Acyl-sn-glycero-3-phosphoethanolamine (n-C14:1) + H2O → sn-Glycero-3-phosphoethanolamine + H+ + tetradecenoate (n-C14:1) in the periplasm. Lysophospholipase L1 (2-acylglycerophosphoethanolamine, n-C14:1) (periplasm) (EC 3.1.1.5), encoded by tesA.
- H2O + phosphatidylethanolamine (dihexadecanoyl, n-C16:0) → 1-Acyl-sn-glycero-3-phosphoethanolamine (n-C16:0) + H+ + Hexadecanoate (n-C16:0) in the periplasm. Phospholipase A2 (phosphatidylethanolamine, n-C16:0) (periplasm) (EC 3.1.1.4), encoded by pldA.
- 1-Acyl-sn-glycero-3-phosphoethanolamine (n-C16:0) + H2O → sn-Glycero-3-phosphoethanolamine + H+ + Hexadecanoate (n-C16:0) in the periplasm. Lysophospholipase L1 (2-acylglycerophosphoethanolamine, n-C16:0) (periplasm) (EC 3.1.1.5), encoded by tesA.
- H2O + phosphatidylethanolamine (dihexadec-9enoyl, n-C16:1) → 1-Acyl-sn-glycero-3-phosphoethanolamine (n-C16:1) + H+ + Hexadecenoate (n-C16:1) in the periplasm. Phospholipase A2 (phosphatidylethanolamine, n-C16:1) (periplasm) (EC 3.1.1.4), encoded by pldA.
- 1-Acyl-sn-glycero-3-phosphoethanolamine (n-C16:1) + H2O → sn-Glycero-3-phosphoethanolamine + H+ + Hexadecenoate (n-C16:1) in the periplasm. Lysophospholipase L1 (2-acylglycerophosphoethanolamine, n-C16:1) (periplasm) (EC 3.1.1.5), encoded by tesA.
- H2O + phosphatidylethanolamine (dioctadecanoyl, n-C18:0) → 1-Acyl-sn-glycero-3-phosphoethanolamine (n-C18:0) + H+ + octadecanoate (n-C18:0) in the periplasm. Phospholipase A2 (phosphatidylethanolamine, n-C18:0) (periplasm) (EC 3.1.1.4), encoded by pldA.
- 1-Acyl-sn-glycero-3-phosphoethanolamine (n-C18:0) + H2O → sn-Glycero-3-phosphoethanolamine + H+ + octadecanoate (n-C18:0) in the periplasm. Lysophospholipase L1 (2-acylglycerophosphoethanolamine, n-C18:0) (periplasm) (EC 3.1.1.5), encoded by tesA.
- H2O + phosphatidylethanolamine (dioctadec-11-enoyl, n-C18:1) → 1-Acyl-sn-glycero-3-phosphoethanolamine (n-C18:1) + H+ + octadecenoate (n-C18:1) in the periplasm. Phospholipase A2 (phosphatidylethanolamine, n-C18:1) (periplasm) (EC 3.1.1.4), encoded by pldA.
- 1-Acyl-sn-glycero-3-phosphoethanolamine (n-C18:1) + H2O → sn-Glycero-3-phosphoethanolamine + H+ + octadecenoate (n-C18:1) in the periplasm. Lysophospholipase L1 (2-acylglycerophosphoethanolamine, n-C18:1) (periplasm) (EC 3.1.1.5), encoded by tesA.